Pathway: Ribosome - Halanaeroarchaeum sulfurireducens M27-SA2
KEGG pathway hsf03010
Organism: Halanaeroarchaeum sulfurireducens M27-SA2 (Prokaryotes > Archaea > Methanobacteriota > Halanaeroarchaeum)
Derived from the reference map by orthology, which does not show that the pathway is active here.
Class: Genetic Information Processing > Translation

Genes:
* HLASA_2056: 16S ribosomal RNA [K01977]
* HLASA_2054: 23S ribosomal RNA [K01980]
* HLASA_2053: 5S ribosomal RNA [K01985]
* rps3ae (HLASA_1146): 30S ribosomal protein S3Ae [K02984]
* rps4e (HLASA_1768): 30S ribosomal protein S4e [K02987]
* rps6e (HLASA_0253): 30S ribosomal protein S6e [K02991]
* rps8e (HLASA_1798): 30S ribosomal protein S8e [K02995]
* rps17e (HLASA_1673): 30S ribosomal protein S17e [K02962]
* rps19e (HLASA_0194): 30S ribosomal protein S19e [K02966]
* rps24e (HLASA_1968): 30S ribosomal protein S24e [K02974]
* rps27e (HLASA_0803): 30S ribosomal protein S27e [K02978]
* rps27AE (HLASA_1967): 30S ribosomal protein S27ae [K02977]
* rps28e (HLASA_1429): 30S ribosomal protein S28e [K02979]
* rps2p (HLASA_1441): 30S ribosomal protein S2 [K02967]
* rps3p (HLASA_1774): 30S ribosomal protein S3 [K02982]
* rps4p (HLASA_1451): 30S ribosomal protein S4 [K02986]
* rps5p (HLASA_1760): 30S ribosomal protein S5P [K02988]
* rps7p (HLASA_0520): 30S ribosomal protein S7P [K02992]
* rps8p (HLASA_1765): 30S ribosomal protein S8P [K02994]
* rps9p (HLASA_1445): 30S ribosomal protein S9 [K02996]
* rps10p (HLASA_0335): 30S ribosomal protein S10 [K02946]
* rps11p (HLASA_1450): 30S ribosomal protein S11 [K02948]
* rps12p (HLASA_0519): 30S ribosomal protein S12P [K02950]
* rps13p (HLASA_1452): 30S ribosomal protein S13 [K02952]
* rps14p (HLASA_1766): 30S ribosomal protein S14P [K02954]
* rps15p (HLASA_1143): 30S ribosomal protein S15P [K02956]
* rps17p (HLASA_1771): 30S ribosomal protein S17P [K02961]
* rps19p (HLASA_1776): 30S ribosomal protein S19P [K02965]
* rpl4p (HLASA_1779): 50S ribosomal protein L4 [K02930]
* rpl7ae (HLASA_1430): 50S ribosomal protein L7Ae [K02936]
* rpl10e (HLASA_0346): 50S ribosomal protein L10e [K02866]
* rpl15e (HLASA_0530): 50S ribosomal protein L15e [K02877]
* rpl18e (HLASA_1447): 50S ribosomal protein L18e [K02883]
* rpl19e (HLASA_1762): 50S ribosomal protein L19e [K02885]
* rpl21e (HLASA_1647): 50S ribosomal protein L21e [K02889]
* rpl24e (HLASA_1428): 50S ribosomal protein L24e [K02896]
* rpl31e (HLASA_2147): 50S ribosomal protein L31e [K02910]
* rpl32e (HLASA_1763): 50S ribosomal protein L32e [K02912]
* rpl37e (HLASA_1405): 50S ribosomal protein L37e [K02922]
* rpl37ae (HLASA_0569): 50S ribosomal protein L37Ae [K02921]
* rpl39e (HLASA_2146): 50S ribosomal protein L39e [K02924]
* rpl40e (HLASA_1984): 50S ribosomal protein L40e [K02927]
* rpl44e (HLASA_0804): 50S ribosomal protein L44e [K02929]
* rpl1p (HLASA_1091): 50S ribosomal protein L1P [K02863]
* rpl2p (HLASA_1777): 50S ribosomal protein L2 [K02886]
* rpl3p (HLASA_1780): 50S ribosomal protein L3 [K02906]
* rpl5p (HLASA_1767): 50S ribosomal protein L5P [K02931]
* rpl6p (HLASA_1764): 50S ribosomal protein L6P [K02933]
* rpl10p (HLASA_1090): 50S ribosomal protein L10 [K02864]
* rpl11p (HLASA_1092): 50S ribosomal protein L11 [K02867]
* rpl12p (HLASA_1089): 50S ribosomal protein L12P [K02869]
* rpl13p (HLASA_1446): 50S ribosomal protein L13 [K02871]
* rpl14p (HLASA_1770): 50S ribosomal protein L14P [K02874]
* rpl15p (HLASA_1758): 50S ribosomal protein L15P [K02876]
* rpl18p (HLASA_1761): 50S ribosomal protein L18P [K02881]
* rpl22p (HLASA_1775): 50S ribosomal protein L22P [K02890]
* rpl23p (HLASA_1778): 50S ribosomal protein L23P [K02892]
* rpl24p (HLASA_1769): 50S ribosomal protein L24P [K02895]
* rpl29p (HLASA_1773): 50S ribosomal protein L29P [K02904]
* rpl30p (HLASA_1759): 50S ribosomal protein L30P [K02907]
